AGORA 1.03 Bacillus thermoamylovorans: Glutamate metabolism
Organism: Bacillus thermoamylovorans
10 reactions and 12 genes.

1. 1-pyrroline-5-carboxylate dehydrogenase, EC 1.2.1.88, 1.5.1.12
   1-Pyrroline-5-carboxylate + 2 H2O + NAD+ -> L-glutamate(1-) + H+ + NADH  (cytosol)
   Genes: g.239847.CDS.3319

2. 4-aminobutyrate transaminase
   4-Aminobutanoate + 2-Oxoglutarate <-> L-glutamate(1-) + Succinic semialdehyde  (cytosol)
   Genes: g.239847.CDS.2312

3. Glutamine Synthetase, EC 6.3.1.2
   ATP + L-glutamate(1-) + Ammonium -> ADP + L-glutamine + H+ + phosphate  (cytosol)
   Genes: g.239847.CDS.1848

4. L-Glutamate:NADP+ oxidoreductase (transaminating)
   2 L-glutamate(1-) + NADP+ <-> 2-Oxoglutarate + L-glutamine + H+ + NADPH  (cytosol)
   Genes: g.239847.CDS.1805 and (g.239847.CDS.1948 or g.239847.CDS.948)

5. D-alanine transaminase, EC 2.6.1.21
   2-Oxoglutarate + D-alanine <-> D-Glutamate + pyruvate  (cytosol)
   Genes: g.239847.CDS.2544

6. glutamate racemase, EC 5.1.1.3
   D-Glutamate <-> L-glutamate(1-)  (cytosol)
   Genes: g.239847.CDS.2840 or g.239847.CDS.2196

7. Glutamate Decarboxylase, EC 4.1.1.15
   L-glutamate(1-) + H+ -> 4-Aminobutanoate + CO2  (cytosol)
   Genes: g.239847.CDS.1718

8. glutamate dehydrogenase (NAD), EC 1.4.1.2, 1.4.1.3, 1.4.1.4
   L-glutamate(1-) + H2O + NAD+ -> 2-Oxoglutarate + H+ + NADH + Ammonium  (cytosol)
   Genes: g.239847.CDS.2908

9. glutamate dehydrogenase (NADP), EC 1.4.1.13, 1.4.1.3, 1.4.1.4
   L-glutamate(1-) + H2O + NADP+ <-> 2-Oxoglutarate + H+ + NADPH + Ammonium  (cytosol)
   Genes: g.239847.CDS.2265

10. 1-pyrroline-5-carboxylate dehydrogenase, EC 1.2.1.88, 1.5.1.12
   L-Glutamate 5-semialdehyde + H2O + NAD+ -> L-glutamate(1-) + 2 H+ + NADH  (cytosol)
   Genes: g.239847.CDS.3319

Genes: g.239847.CDS.2312, g.239847.CDS.2544, g.239847.CDS.1848, g.239847.CDS.1718, g.239847.CDS.2908, g.239847.CDS.2265, g.239847.CDS.1805, g.239847.CDS.1948, g.239847.CDS.948, g.239847.CDS.2840, g.239847.CDS.2196, g.239847.CDS.3319